Nucleotide sugar metabolism in Helicobacter pylori Hp M1
Subsystem of AGORA2 Helicobacter pylori Hp M1, a genome-scale metabolic model of Helicobacter pylori Hp M1, version 2.01. It holds 4 reactions and 2 genes.
Reactions are grouped by the subsystem they have in other AGORA2 strains.

reaction | equation | compartment | EC | gene rule | PMID
GTP:alpha-D-glucose-1-phosphate guanylyltransferase | D-Glucose 1-phosphate + GTP + H+ => GDP-glucose + Diphosphate | cytoplasm | - | HPHPM1_RS04450 | -
Glucose-1-Phosphate Thymidylyltransferase | dTTP + D-Glucose 1-phosphate + H+ => dTDP-glucose(2-) + Diphosphate | cytoplasm | 2.7.7.24 | - | -
DTDPglucose 4, 6-Dehydratase | dTDP-glucose(2-) => dTDP-4-dehydro-6-deoxy-alpha-D-glucose(2-) + H2O | cytoplasm | 4.2.1.46 | - | -
UDP-4-amino-4-deoxy-L-arabinose--oxoglutarate aminotransferase | L-glutamate + UDP-4-ketopentose <=> 2-Oxoglutarate + UDP-4-amino-4-deoxy-L-arabinose | cytoplasm | - | WP_000712887.1 | -